One subsystem of AGORA2 Salmonella enterica subsp enterica serovar Agona str 48 E 08, a genome-scale metabolic model of Salmonella enterica subsp enterica serovar Agona str 48 E 08, version 2.01: 19 reactions and 13 genes.

reaction | equation | compartment | EC | gene rule | PMID
8-amino-7-oxononanoate synthase | L-alanine + H+ + Pimeloyl-CoA ⇌ 8-Amino-7-oxononanoate + CO2 + CoA | cytosol | 2.3.1.47 | - | -
adenosylmethionine-8-amino-7-oxononanoate transaminase | 8-Amino-7-oxononanoate + S-Adenosyl-L-methionine ⇌ S-Adenosyl-4-methylthio-2-oxobutanoate + 7,8-Diaminononanoate | cytosol | 2.6.1.62 | 1265675.3.4457.peg | -
dethiobiotin synthase | ATP + CO2 + 7,8-Diaminononanoate → ADP + Dethiobiotin + 3 H+ + phosphate | cytosol | 6.3.3.3 | 1265675.3.1205.peg or 1265675.3.4453.peg | -
Biotin synthase | S-Adenosyl-L-methionine + Dethiobiotin + Sulfur → Biotin + 5-Deoxyadenosine + H+ + L-methionine | cytosol | 2.8.1.6 | 1265675.3.4456.peg | -
Biotin-amide amidohydrolase | Biotin amide + H2O ⇌ Biotin + Ammonium | cytosol | - | SA48_RS24530 or WP_000789870.1 | -
Biotin sulfoxide reductase | d-biotin d-sulfoxide + H+ + NADH → Biotin + H2O + NAD+ | cytosol | 1.-.-.- | WP_006507258.1 or SA48_RS14645 | -
Biotin sulfoxide reductase | d-biotin d-sulfoxide + H+ + NADPH → Biotin + H2O + NADP+ | cytosol | 1.-.-.- | WP_006507258.1 or SA48_RS14645 | -
biotin-carboxyl-carrier-protein:carbon-dioxide ligase (ADP-forming) | Holocarboxylase (biotin covalent bound to Lys residue of apoC) + ATP + Bicarbonate → ADP + Carboxybiotin-carboxyl-carrier protein + H+ + phosphate | cytosol | - | (SA48_RS24470 and SA48_RS25805 and unknown gene and SA48_RS25810) or WP_000815602.1 | -
Biotinidase (Biotin) | Biocytin + H2O → Biotin + L-lysine | cytosol | 3.5.1.12 | SA48_RS24530 or WP_000789870.1 | -
Malonyl-CoA methyltransferase BioC | S-Adenosyl-L-methionine + Malonyl-CoA → S-Adenosyl-L-homocysteine + Malonyl-CoA methyl ester | cytosol | 2.1.1.197 | - | -
Malonyl-CoA condensation catalyzed by FabH | H+ + Malonyl-[acyl-carrier protein] + Malonyl-CoA methyl ester → 3-ketoglutaryl-ACP methyl ester + CO2 + CoA | cytosol | - | - | -
3-ketoacyl-ACP-reductase (FabG) | 3-ketoglutaryl-ACP methyl ester + H+ + NADPH → 3-hydroxyglutaryl-ACP methyl ester + NADP+ | cytosol | - | - | -
3-hydroxyacyl-ACP-dehydratase (FabZ) | 3-hydroxyglutaryl-ACP methyl ester → Enoylglutaryl-ACP methyl ester + H2O | cytosol | - | - | -
Enoyl-ACP-reductase (FabI) | Enoylglutaryl-ACP methyl ester + H+ + NADPH → Glutaryl-ACP methyl ester + NADP+ | cytosol | - | - | -
Glutaryl-ACP condensation catalyzed by FabB or FabF | Glutaryl-ACP methyl ester + H+ + Malonyl-[acyl-carrier protein] → 3-ketopimeloyl-ACP methyl ester + acyl carrier protein + CO2 | cytosol | - | - | -
3-ketoacyl-ACP-reductase (FabG) | 3-ketopimeloyl-ACP methyl ester + H+ + NADPH → 3-hydroxypimeloyl-ACP methyl ester + NADP+ | cytosol | - | - | -
3-hydroxyacyl-ACP-dehydratase (FabZ) | 3-hydroxypimeloyl-ACP methyl ester → Enoylpimeloyl-ACP methyl ester + H2O | cytosol | - | - | -
Enoyl-ACP-reductase (FabI) | Enoylpimeloyl-ACP methyl ester + H+ + NADPH → NADP+ + Pimeloyl-ACP methyl ester | cytosol | - | - | -
Cleavage of ester from pimeloyl-ACP methyl ester (BioH) | H2O + Pimeloyl-ACP methyl ester → H+ + methanol + Pimeloyl-ACP | cytosol | 3.1.1.85 | 1265675.3.1871_4.peg | -

Subsystem: Biotin metabolism